Fructose and mannose metabolism in an organism or community that the file does not name
Subsystem of SRR9275541.asm1 (Gibbons-Lab/2021_microbiome_course_data), a genome-scale metabolic model of an organism or community that the file does not name. It holds 7 reactions and 8 genes.
The model file names no subsystems; reactions are grouped by the subsystem or pathway that their identifiers have in BiGG, VMH, KEGG or MetaCyc, so a group may be only a fragment of its pathway.

1. A6PAG
   ATP + D-Galactose → ADP + D-Galactose 6-phosphate + H+  (cytosol)

2. CD6P
   CTP + D-Fructose 6-phosphate → CDP + D-Fructose 1,6-bisphosphate + H+  (cytosol)
   Genes: k141_79_254

3. D Fructose 1 phosphate D glyceraldehyde 3 phosphate lyase (FBA2), EC 4.1.2.13
   D-Fructose 1-phosphate ⇌ Dihydroxyacetone phosphate + D-Glyceraldehyde  (cytosol)
   Genes: k141_58_55

4. ID6P
   D-Fructose 6-phosphate + ITP → D-Fructose 1,6-bisphosphate + H+ + IDP  (cytosol)
   Genes: k141_79_254

5. Mannose 1 phosphate guanylyltransferase (MAN1PT), EC 2.7.7.13
   GTP + H+ + D-Mannose 1-phosphate → GDP-D-mannose + Diphosphate  (cytosol)
   Genes: k141_148_35 or k141_158_112 or k141_9_83

6. D sorbitol dehydrogenase  D fructose producing (SBTD_D2), EC 1.1.1.14, 1.1.1.15
   Nicotinamide adenine dinucleotide + D-Sorbitol → D-Fructose + H+ + Nicotinamide adenine dinucleotide - reduced  (cytosol)
   Genes: k141_12_67 or k141_171_12 or k141_201_23

7. UTP:D-fructose-6-phosphate 1-phosphotransferase EC:2.7.1.11 (r0191)
   D-Fructose 6-phosphate + UTP → D-Fructose 1,6-bisphosphate + H+ + UDP  (cytosol)
   Genes: k141_79_254